Citrate cycle (TCA cycle) in Coprococcus catus GD/7
Subsystem of Path2Models BMID000000142522, a genome-scale metabolic model of Coprococcus catus GD/7. It holds 20 reactions and 17 genes.
The model assigns no subsystems; reactions are grouped by the KEGG pathway of their KEGG reaction, so a group may be only a fragment of its pathway. Arrows are two-way because the pipeline did not curate directions.

1. oxalosuccinate carboxy-lyase (2-oxoglutarate-forming), EC 1.1.1.41, 1.1.1.42, 4.1.1.-
   H(+) + oxalatosuccinate(3-) <=> CO(2) + 2-oxoglutarate  (intracellular)
   Genes: CC1_11250
   KEGG R00268

2. 2-oxoglutarate:ferredoxin oxidoreductase (decarboxylating), EC 1.2.7.3
   2 H(+) + CO(2) + 2 reduced ferredoxin + succinyl-CoA(5-) <=> CoA + 2 oxidized ferredoxin + 2-oxoglutarate  (intracellular)
   Genes: CC1_07190
   KEGG R01197

3. Isocitrate:NAD+ oxidoreductase (decarboxylating), EC 1.1.1.286, 1.1.1.41
   NAD(+) + isocitrate(3-) <=> NADH(2-) + CO(2) + 2-oxoglutarate  (intracellular)
   Genes: CC1_11250
   KEGG R00709

4. R00621, EC 1.2.4.2
   2 H(+) + 2-oxoglutarate + Thiamine diphosphate <=> CO(2) + 3-Carboxy-1-hydroxypropyl-ThPP  (intracellular)
   Genes: CC1_07190
   KEGG R00621

5. R03316, EC 1.2.4.2
   [Dihydrolipoyllysine-residue succinyltransferase] S-succinyldihydrolipoyllysine + Thiamine diphosphate <=> 3-Carboxy-1-hydroxypropyl-ThPP + Enzyme N6-(lipoyl)lysine  (intracellular)
   Genes: CC1_07190
   KEGG R03316

6. enzyme N6-(dihydrolipoyl)lysine:NAD+ oxidoreductase, EC 1.8.1.4
   H(+) + NADH(2-) + Enzyme N6-(lipoyl)lysine <=> dihydrolipoylprotein + NAD(+)  (intracellular)
   Genes: CC1_07190
   KEGG R07618

7. succinyl-CoA:enzyme N6-(dihydrolipoyl)lysine S-succinyltransferase, EC 2.3.1.61
   dihydrolipoylprotein + succinyl-CoA(5-) <=> CoA + [Dihydrolipoyllysine-residue succinyltransferase] S-succinyldihydrolipoyllysine  (intracellular)
   Genes: CC1_07190
   KEGG R02570

8. ATP:oxaloacetate carboxy-lyase (transphosphorylating;phosphoenolpyruvate-forming), EC 4.1.1.49
   CO(2) + ADP + phosphoenolpyruvate <=> ATP + oxaloacetate  (intracellular)
   Genes: CC1_05170
   KEGG R00341

9. acetyl-CoA:oxaloacetate C-acetyltransferase (thioester-hydrolysing), EC 2.3.3.1, 2.3.3.3, 4.1.3.7
   H2O + acetyl-CoA(4-) + oxaloacetate <=> H(+) + CoA + citrate  (intracellular)
   Genes: CC1_10410
   KEGG R00351

10. citrate hydro-lyase (cis-aconitate-forming), EC 4.2.1.3, 4.2.1.4
   H2O + cis-aconitate(3-) <=> citrate  (intracellular)
   Genes: CC1_11240
   KEGG R01325

11. acetyl-CoA:oxaloacetate C-acetyltransferase [(pro-S)-carboxymethyl-forming, ADP-phosphorylating], EC 2.3.3.8, 4.1.3.6
   CoA + citrate + ATP <=> acetyl-CoA(4-) + oxaloacetate + ADP + phosphate  (intracellular)
   Genes: CC1_10410
   KEGG R00352

12. pyruvate:ferredoxin 2-oxidoreductase (CoA-acetylating), EC 1.2.7.-, 1.2.7.1
   H(+) + CO(2) + reduced ferredoxin + acetyl-CoA(4-) <=> CoA + oxidized ferredoxin + pyruvate  (intracellular)
   Genes: CC1_00590 or CC1_34350
   KEGG R01196

13. pyruvate:thiamin diphosphate acetaldehydetransferase (decarboxylating), EC 1.2.4.1, 2.2.1.6, 4.1.1.1
   H(+) + H(+) + pyruvate + Thiamine diphosphate <=> CO(2) + 2-Hydroxyethyl-ThPP  (intracellular)
   Genes: CC1_05440 or CC1_05450 or CC1_34190 or CC1_34250
   KEGG R00014

14. GTP:oxaloacetate carboxy-lyase (adding GTP;phosphoenolpyruvate-forming), EC 4.1.1.32
   H(+) + oxaloacetate + GTP <=> CO(2) + GDP(2-) + phosphoenolpyruvate  (intracellular)
   Genes: CC1_05170
   KEGG R00431

15. ITP:oxaloacetate carboxy-lyase (adding ITP; phosphoenolpyruvate-forming), EC 4.1.1.32, 4.1.1.49
   H(+) + CO(2) + phosphoenolpyruvate + IDP <=> ITP(3-) + oxaloacetate  (intracellular)
   Genes: CC1_05170
   KEGG R00726

16. Pyruvate:carbon-dioxide ligase (ADP-forming), EC 6.4.1.1
   pyruvate + ATP + bicarbonate <=> H(+) + oxaloacetate + ADP + phosphate  (intracellular)
   Genes: CC1_18390 or CC1_18410
   KEGG R00344

17. Isocitrate:NADP+ oxidoreductase, EC 1.1.1.42
   H(+) + oxalatosuccinate(3-) + NADPH <=> NADP(+) + isocitrate(3-)  (intracellular)
   Genes: CC1_11250
   KEGG R01899

18. isocitrate hydro-lyase (cis-aconitate-forming), EC 4.2.1.3
   H2O + cis-aconitate(3-) <=> isocitrate(3-)  (intracellular)
   Genes: CC1_11240
   KEGG R01900

19. Succinate:ubiquinone oxidoreductase, EC 1.3.5.1
   succinate(2-) + Ubiquinone <=> Ubiquinol + fumarate(2-)  (intracellular)
   Genes: CC1_02710 or CC1_28590
   KEGG R02164

20. (S)-malate hydro-lyase (fumarate-forming), EC 4.2.1.2
   H2O + fumarate(2-) <=> (S)-malate  (intracellular)
   Genes: CC1_04780 or CC1_04790
   KEGG R01082

Genes: CC1_05170, CC1_07190, CC1_11250, CC1_04780, CC1_04790, CC1_11240, CC1_10410, CC1_05440, CC1_05450, CC1_34190, CC1_34250, CC1_00590, CC1_34350, CC1_18390, CC1_18410, CC1_02710, CC1_28590